Pathway: Pentose phosphate pathway - Acetobacter pasteurianus IFO 3283-32
KEGG pathway apz00030
Organism: Acetobacter pasteurianus IFO 3283-32 (Prokaryotes > Bacteria > Alphaproteobacteria > Acetobacter)
Projected from a reference pathway through KEGG orthologs, so not all of it need apply to this organism.
Class: Metabolism > Carbohydrate metabolism

The pentose phosphate pathway is a process of glucose turnover that produces NADPH as reducing equivalents and pentoses as essential parts of nucleotides. There are two different phases in the pathway. One is irreversible oxidative phase in which glucose-6P is converted to ribulose-5P by oxidative decarboxylation, and NADPH is generated. The other is reversible non-oxidative phase in which phosphorylated sugars are interconverted to generate xylulose-5P, ribulose-5P, and ribose-5P. Phosphoribosyl pyrophosphate (PRPP) formed from ribose-5P is an activated compound used in the biosynthesis of histidine and purine/pyrimidine nucleotides. This pathway map also shows the Entner-Doudoroff pathway where 6-P-gluconate is dehydrated and then cleaved into pyruvate and glyceraldehyde-3P.

## Pentose phosphate pathway (Pentose phosphate cycle) (module M00004, complete in this genome)
Step 1: beta-D-Glucose 6-phosphate => D-Glucono-1,5-lactone 6-phosphate. beta-D-Glucose 6-phosphate + NADP+ <=> D-Glucono-1,5-lactone 6-phosphate + NADPH + H+ (R02736, EC 1.1.1.363, 1.1.1.49). Catalysed by glucose-6-phosphate 1-dehydrogenase: APA32_18870. Alternatively: beta-D-Glucose 6-phosphate + NAD+ <=> D-Glucono-1,5-lactone 6-phosphate + NADH + H+ (R10907, EC 1.1.1.363). Catalysed by glucose-6-phosphate 1-dehydrogenase: APA32_18870.
Step 2: D-Glucono-1,5-lactone 6-phosphate => 6-Phospho-D-gluconate. D-Glucono-1,5-lactone 6-phosphate + H2O <=> 6-Phospho-D-gluconate (R02035, EC 3.1.1.31). Catalysed by 6-phosphogluconolactonase: APA32_23150; 6-phosphogluconolactonase: APA32_11250.
Step 3: 6-Phospho-D-gluconate => D-Ribulose 5-phosphate. 6-Phospho-D-gluconate + NADP+ <=> D-Ribulose 5-phosphate + CO2 + NADPH + H+ (R01528, EC 1.1.1.44). Catalysed by 6-phosphogluconate dehydrogenase: APA32_23130. Alternatively: 6-Phospho-D-gluconate + NAD+ <=> D-Ribulose 5-phosphate + CO2 + NADH + H+ (R10221, EC 1.1.1.343). Catalysed by 6-phosphogluconate dehydrogenase: APA32_23130.
Step 4: D-Ribulose 5-phosphate <=> D-Xylulose 5-phosphate (R01529, EC 5.1.3.1). Catalysed by ribulose-phosphate 3-epimerase: APA32_08750.
Step 5: From the product of step 3: D-Ribulose 5-phosphate <=> D-Ribose 5-phosphate. D-Ribose 5-phosphate <=> D-Ribulose 5-phosphate (R01056, EC 5.3.1.6). Catalysed by ribose 5-phosphate isomerase A: APA32_23160.
Step 6: D-Ribose 5-phosphate + D-Xylulose 5-phosphate <=> Sedoheptulose 7-phosphate + D-Glyceraldehyde 3-phosphate. Sedoheptulose 7-phosphate + D-Glyceraldehyde 3-phosphate <=> D-Ribose 5-phosphate + D-Xylulose 5-phosphate (R01641, EC 2.2.1.1). Catalysed by transketolase: APA32_23110, APA32_00390.
Step 7: Sedoheptulose 7-phosphate + D-Glyceraldehyde 3-phosphate <=> D-Erythrose 4-phosphate + D-Fructose 6-phosphate (R08575, EC 2.2.1.2). Catalysed by transaldolase / glucose-6-phosphate isomerase: APA32_23120.
Step 8: D-Erythrose 4-phosphate + D-Xylulose 5-phosphate <=> D-Fructose 6-phosphate + D-Glyceraldehyde 3-phosphate. D-Fructose 6-phosphate + D-Glyceraldehyde 3-phosphate <=> D-Erythrose 4-phosphate + D-Xylulose 5-phosphate (R01067, EC 2.2.1.1). Catalysed by transketolase: APA32_23110, APA32_00390.
Step 9: D-Fructose 6-phosphate <=> alpha-D-Glucose 6-phosphate. alpha-D-Glucose 6-phosphate <=> D-Fructose 6-phosphate (R13199, EC 5.3.1.9). Catalysed by transaldolase / glucose-6-phosphate isomerase: APA32_23120.
Step 10: alpha-D-Glucose 6-phosphate <=> beta-D-Glucose 6-phosphate (R02739, EC 5.3.1.9). Catalysed by transaldolase / glucose-6-phosphate isomerase: APA32_23120.

## Further reactions
* D-Fructose 1,6-bisphosphate <=> D-Glyceraldehyde 3-phosphate. D-Fructose 1,6-bisphosphate <=> Glycerone phosphate + D-Glyceraldehyde 3-phosphate (R01068, EC 4.1.2.13). Catalysed by fructose-bisphosphate aldolase, class I: APA32_02600.
* D-Ribose 5-phosphate <=> 5-Phospho-alpha-D-ribose 1-diphosphate. ATP + D-Ribose 5-phosphate <=> AMP + 5-Phospho-alpha-D-ribose 1-diphosphate (R01049, EC 2.7.6.1). Catalysed by ribose-phosphate pyrophosphokinase: APA32_04120.
* D-Fructose 1,6-bisphosphate => D-Fructose 6-phosphate. D-Fructose 1,6-bisphosphate + H2O <=> D-Fructose 6-phosphate + Orthophosphate (R00762, EC 3.1.3.11). Catalysed by fructose-1,6-bisphosphatase II / sedoheptulose-1,7-bisphosphatase: APA32_21350.
* alpha-D-Glucose 6-phosphate <=> beta-D-Fructose 6-phosphate (R02740, EC 5.3.1.9). Catalysed by transaldolase / glucose-6-phosphate isomerase: APA32_23120.
* D-Gluconic acid => 6-Phospho-D-gluconate. ATP + D-Gluconic acid <=> ADP + 6-Phospho-D-gluconate (R01737, EC 2.7.1.12). Catalysed by gluconokinase: APA32_23170.
* D-Glycerate => 2-Phospho-D-glycerate. D-Glycerate + ATP <=> 2-Phospho-D-glycerate + ADP (R08572, EC 2.7.1.165). Catalysed by glycerate 2-kinase: APA32_05700, APA32_00840.
* D-Glucono-1,5-lactone => D-Gluconic acid. D-Glucono-1,5-lactone + H2O <=> D-Gluconic acid (R01519, EC 3.1.1.17). Catalysed by gluconolactonase: APA32_06170.
* alpha-D-Ribose 1-phosphate <=> D-Ribose 5-phosphate (R01057, EC 5.4.2.2). Catalysed by phosphoglucomutase: APA32_15810.
* D-Glucose => D-Glucono-1,5-lactone. D-Glucose + Ubiquinone <=> D-Glucono-1,5-lactone + Ubiquinol (R06620, EC 1.1.5.2). Catalysed by quinoprotein glucose dehydrogenase: APA32_06330, APA32_14620.

## Modules complete in this genome
* Pentose phosphate pathway (Pentose phosphate cycle) (M00004)
* PRPP biosynthesis, ribose-5P => PRPP (M00005)
* Pentose phosphate pathway, oxidative phase, glucose-6P => ribulose-5P (M00006)
* Pentose phosphate pathway, non-oxidative phase, fructose-6P => ribose-5P (M00007)
